O-glycan degradation in Escherichia coli O104 H4 str 11 4632 C2
Subsystem of AGORA2 Escherichia coli O104 H4 str 11 4632 C2, a genome-scale metabolic model of Escherichia coli O104 H4 str 11 4632 C2, version 2.01. It holds 5 reactions and 3 genes.

1. GD1b synthase (GD1BS)
   CMP-N-acetyl-beta-neuraminate(2-) + ganglioside GM1 <-> CMP + GD1b + proton  (cytosol)
   Genes: EULG_RS15120 or WP_000347235.1

2. GD2 synthase (GD2S)
   N-Acetyl-D-galactosaminyl-1,4-beta-N-acetylneuraminyl-2,3-alpha-D- galactosyl-1,4-beta-D-glucosylceramide + CMP-N-acetyl-beta-neuraminate(2-) <-> CMP + GD2 + proton  (cytosol)
   Genes: EULG_RS15120 or WP_000347235.1

3. GQ1 synthase (GQ1S)
   CMP-N-acetyl-beta-neuraminate(2-) + GT1a <-> CMP + GQ1 + proton  (cytosol)
   Genes: WP_000347235.1 or EULG_RS15120

4. GT1b synthase (GT1BS)
   CMP-N-acetyl-beta-neuraminate(2-) + N-acetylneuraminosyl-D-galactosyl-N-acetyl-D-galactosaminyl-(N-acetylneuraminosyl)-D-galactosyl-D-glucosylceramide dianion <-> CMP + GT1b + proton  (cytosol)
   Genes: WP_000347235.1 or EULG_RS15120

5. Sialidase, Cytosol (Neu2) (NEU23)
   GT1b + Water -> N-acetylneuraminate + GD1b  (cytosol)
   Genes: WP_000871517.1
   MetaNetX MNXR85310